Pathway: Biosynthesis of various antibiotics - Burkholderia mallei ATCC 23344
KEGG pathway bma00998
Organism: Burkholderia mallei ATCC 23344 (Prokaryotes > Bacteria > Betaproteobacteria > Burkholderia)
Derived from the reference map by orthology, which does not show that the pathway is active here.
Class: Metabolism > Biosynthesis of other secondary metabolites

[Reactions]
  Anthraniloyl-CoA => 2-Methylquinolin-4-ol. Anthraniloyl-CoA + 2 Malonyl-CoA <=> 2-Methylquinolin-4-ol + 3 CO2 + 3 CoA (R12049, EC 2.3.1.-). Catalysed by acyl carrier protein: acpP (BMA0533), BMA2879.
  Phosphoenolpyruvate <=> 3-Phosphonopyruvate (R00661, EC 5.4.2.9). Catalysed by phosphoenolpyruvate phosphomutase: pepM (BMAA1768).
  3-Phosphonopyruvate => Phosphonoacetaldehyde. 3-Phosphonopyruvate <=> Phosphonoacetaldehyde + CO2 (R04053, EC 4.1.1.82). Catalysed by phosphonopyruvate decarboxylase: ppd (BMAA1769).
